One subsystem of Genome-scale model of Yarrowia lipolytica W29 (Wheeldon-Lab/iyali26_gem), a genome-scale metabolic model of Yarrowia lipolytica: 14 reactions and 16 genes.

reaction | equation | compartment | EC | gene rule | PMID
UDP-glucose:NAD+ 6-oxidoreductase | UDP-D-glucose + H2O + 2 NAD ⇌ 3 H+_p+1 + 2 NADH + UDP-D-glucuronate | cytoplasm | 1.1.1.22 | YALI1_D02781g | -
arabinose reductase | H+_p+1 + NADPH + L-arabinose → NADP(+) + L-arabinitol | cytoplasm | 1.1.1.21 | YALI1_D09870g | -
D-arabinose 1-dehydrogenase (NADP) | NADP(+) + D-arabinose → H+_p+1 + NADPH + D-arabinono-1,4-lactone | cytoplasm | 1.1.1.117 | YALI1_A21000g or YALI1_A15863g or YALI1_B09211g or YALI1_B28394g or YALI1_C12619g or YALI1_C18771g or YALI1_D05111g or YALI1_E22041g or YALI1_F10224g | -
D-arabinono-1,4-lactone oxidase | oxygen + D-arabinono-1,4-lactone ⇌ hydrogen peroxide + dehydro-D-arabinono-1,4-lactone + H+_p+1 | cytoplasm | 1.1.3.37 | YALI1_A22228g | -
xylose reductase | H+_p+1 + NADPH + D-xylose → NADP(+) + xylitol | cytoplasm | 1.1.1.21 | YALI1_D09870g | -
xylitol dehydrogenase (D-xyulose-forming) | NAD + xylitol → H+_p+1 + NADH + D-xylulose | cytoplasm | 1.1.1.9 | YALI1_E15452g | -
xylulokinase | ATP + D-xylulose → H+_p+1 + ADP + D-xylulose 5-phosphate | cytoplasm | - | YALI1_F14583g | -
erythrose reductase | H+_p+1 + NADH + erythrose ⇌ NAD + erythritol | cytoplasm | 1.1.1.21 | - | -
arabinitol dehydrogenase | H+_p+1 + NADH + D-xylulose ⇌ NAD + D-arabinitol | cytoplasm | 1.1.1.11 | - | -
D-arabinitol:NAD+ 2-oxidoreductase | NAD + D-arabinitol ⇌ H+_p+1 + NADH + D-arabinose | cytoplasm | - | YALI1_F03452g | -
ATP:D-arabinose 5-phosphotransferase | ATP + D-arabinose ⇌ ADP + D-Arabinose 5-phosphate + 2 H+_p+1 | cytoplasm | - | - | -
D-arabinose-5-phosphate aldose-ketose-isomerase | D-ribulose 5-phosphate ⇌ D-Arabinose 5-phosphate + 2 H+_p+1 | cytoplasm | - | - | -
D-arabinose 1-dehydrogenase (NAD) | NAD + D-arabinose → H+_p+1 + NADH + D-arabinono-1,4-lactone | cytoplasm | 1.1.1.116 | YALI1_F38466g | -
erythrose kinase | D-erythrose 4-phosphate + ADP ⇌ ATP + erythrose | cytoplasm | - | - | -

Subsystem: Pentose and glucuronate interconversions